BPE_RA5 (Devlin-Moyer/macaw): Benzoate degradation
Organism: an organism or community that the file does not name
23 reactions and 63 genes.

- Parapyruvate <=> 2 Pyruvate in the system. 4-hydroxy-4-methyl-2-oxoglutarate pyruvate-lyase (pyruvate-forming) (EC 4.1.3.17), encoded by BP1186.
- 4-Carboxy-4-hydroxy-2-oxoadipate <=> Pyruvate + Oxaloacetate in the system. 4-carboxy-4-hydroxy-2-oxoadipate oxaloacetate-lyase (pyruvate-forming) (EC 4.1.3.17), encoded by BP1186.
- 2,3-Dihydroxybenzoate <=> CO2 + Catechol in the system. 2,3-dihydroxybenzoate carboxy-lyase (EC 4.1.1.46), encoded by BP0578.
- ATP + CoA + Benzoate <=> Diphosphate + AMP + Benzoyl-CoA in the system. benzoate:CoA ligase (AMP-forming) (EC 6.2.1.25), encoded by BP2811.
- Reduced ferredoxin + 4-Hydroxybenzoyl-CoA <=> H2O + Oxidized ferredoxin + Benzoyl-CoA in the system. benzoyl-CoA:acceptor oxidoreductase (EC 1.3.7.9), encoded by BP2126.
- NADP+ + (S)-3-Hydroxybutanoyl-CoA <=> NADPH + H+ + Acetoacetyl-CoA in the system. (S)-3-Hydroxybutanoyl-CoA:NADP+ oxidoreductase (EC 1.1.1.157), encoded by BP0217.
- H2O + NAD+ + 2-Hydroxymuconate semialdehyde <=> NADH + H+ + 2-Hydroxymuconate in the system. 2-hydroxymuconate semialdehyde:NAD+ 6-oxidoreductase (EC 1.2.1.85), encoded by BP0465 or BP0919.
- 2-Carboxy-2,5-dihydro-5-oxofuran-2-acetate <=> CO2 + 2-Oxo-2,3-dihydrofuran-5-acetate in the system. 4-Carboxymuconolactone carboxy-lyase (EC 4.1.1.44), encoded by BP0225 or BP0231.
- H2O + 2-Oxo-2,3-dihydrofuran-5-acetate <=> 3-Oxoadipate in the system. 4-carboxymethylbut-3-en-4-olide enol-lactonohydrolase (EC 3.1.1.24), encoded by BP0225 or BP2114 or BP2511 or BP3623 or BP0231.
- Succinyl-CoA + 3-Oxoadipate <=> Succinate + 3-Oxoadipyl-CoA in the system. Succinyl-CoA:3-oxoadipate CoA-transferase (EC 2.8.3.6), encoded by BP0221 or BP0222 or BP1788 or BP1789.
- (S)-5-Oxo-2,5-dihydrofuran-2-acetate <=> 2-Oxo-2,3-dihydrofuran-5-acetate in the system. (S)-5-oxo-2,5-dihydrofuran-2-acetate delta3-delat2-isomerase (EC 5.3.3.4), encoded by BP0223.
- H2O + 2-Pyrone-4,6-dicarboxylate <=> (1E)-4-Oxobut-1-ene-1,2,4-tricarboxylate in the system. 2-pyrone-4,6-dicarboxylate lactonohydrolase (EC 3.1.1.57), encoded by BP1159.
- (1E)-4-Oxobut-1-ene-1,2,4-tricarboxylate <=> (1E,3E)-4-Hydroxybuta-1,3-diene-1,2,4-tricarboxylate in the system. 4-oxalomesaconate keto---enol-isomerase (EC 5.3.2.8), encoded by BP0922.
- NAD+ + 3-Hydroxypimeloyl-CoA <=> NADH + H+ + 3-Oxopimeloyl-CoA in the system. 3-hydroxypimeloyl-CoA:NAD+ oxidoreductase (EC 1.1.1.35, 1.1.1.259), encoded by BP0669.
- CoA + 3-Oxopimeloyl-CoA <=> Acetyl-CoA + Glutaryl-CoA in the system. dicarboxylate 3oxoacyl-coa thiolase (c7:0) (EC 2.3.1.16), encoded by BP2059 or BP0668 or BP2099.
- Acceptor + Glutaryl-CoA <=> Reduced acceptor + Glutaconyl-1-CoA in the system. glutaryl-CoA:(acceptor) 2,3-oxidoreductase (non-decarboxylating) (EC 1.3.99.32), encoded by BP0634 or BP0625.
- Acceptor + Cyclohexane-1-carboxyl-CoA <=> Reduced acceptor + Cyclohex-1-ene-1-carboxyl-CoA in the system. rxn06944 (EC 1.3.-.-), encoded by BP0625.
- H2O + Cyclohex-1-ene-1-carboxyl-CoA <=> 2-Hydroxycyclohexane-1-carboxyl-CoA in the system. rxn03879 (EC 4.2.1.-), encoded by BP3277.
- NAD+ + 2-Hydroxycyclohexane-1-carboxyl-CoA <=> NADH + H+ + 2-Ketocyclohexane-1-carboxyl-CoA in the system. rxn03864 (EC 1.1.1.-), encoded by BP2441 or BP2554 or BP2854 or BP0772 or BP1128 or BP2094 or BP2841 or BP1785 or BP1672 or BP1668 or BP0859 or BP0229 or BP1923 or BP1163 or BP0464 or BP1222 or BP2454 or BP3244 or BP0219 or BP1132 or BP1645 or BP0466 or BP0813 or BP3010 or BP1686.
- NAD+ + 6-Carboxyhexanoyl-CoA <=> NADH + H+ + 6-Carboxyhex-2-enoyl-CoA in the system. pimeloyl-CoA:NAD+ oxidoreductase (EC 1.3.1.62), encoded by BP0652 or BP0653 or BP0420.
- ATP + CoA + Cyclohexane-1-carboxylate <=> Diphosphate + AMP + Cyclohexane-1-carboxyl-CoA in the system. rxn03896 (EC 6.2.1.-), encoded by BP0532 or BP0624 or BP2870 or BP0778 or BP0329 or BP0930 or BP3246.
- NADH + Oxygen + H+ + Benzoate <=> NAD+ + (1R,6S)-1,6-Dihydroxycyclohexa-2,4-diene-1-carboxylate in the system. benzoate 1,2-dioxygenase (EC 1.14.12.10), encoded by BP2091 or BP2212.
- NADPH + Oxygen + H+ + Benzoate <=> NADP+ + (1R,6S)-1,6-Dihydroxycyclohexa-2,4-diene-1-carboxylate in the system. rxn03898 (EC 1.14.12.10), encoded by BP2091 or BP2212.